One subsystem of The Consensus Genome-Scale Metabolic Model of Yeast (hongzhonglu/digital_cell_course), a genome-scale metabolic model of Saccharomyces cerevisiae S288C: 14 reactions.

1. H2O transport, cytoplasm-mitochondrial membrane
   H2O [cytoplasm] <-> H2O [mitochondrial membrane]
   MetaNetX MNXR98641

2. carbon dioxide transport, cytoplasm-mitochondrial membrane
   carbon dioxide [cytoplasm] <-> carbon dioxide [mitochondrial membrane]
   MetaNetX MNXR96810

3. palmitoleoyl-CoA transport, cytoplasm-mitochondrial membrane
   palmitoleoyl-CoA(4-) [cytoplasm] <-> palmitoleoyl-CoA(4-) [mitochondrial membrane]

4. oleoyl-CoA transport, cytoplasm-mitochondrial membrane
   oleoyl-CoA [cytoplasm] <-> oleoyl-CoA [mitochondrial membrane]
   MetaNetX MNXR128426

5. diglyceride (1-16:0, 2-16:1) transport, mitochondrial membrane-cytoplasm
   diglyceride (1-16:0, 2-16:1) [mitochondrial membrane] <-> diglyceride (1-16:0, 2-16:1) [cytoplasm]

6. diglyceride (1-16:1, 2-16:1) transport, mitochondrial membrane-cytoplasm
   diglyceride (1-16:1, 2-16:1) [mitochondrial membrane] <-> diglyceride (1-16:1, 2-16:1) [cytoplasm]

7. diglyceride (1-18:0, 2-16:1) transport, mitochondrial membrane-cytoplasm
   diglyceride (1-18:0, 2-16:1) [mitochondrial membrane] <-> diglyceride (1-18:0, 2-16:1) [cytoplasm]

8. diglyceride (1-18:1, 2-16:1) transport, mitochondrial membrane-cytoplasm
   diglyceride (1-18:1, 2-16:1) [mitochondrial membrane] <-> diglyceride (1-18:1, 2-16:1) [cytoplasm]

9. diglyceride (1-16:0, 2-18:1) transport, mitochondrial membrane-cytoplasm
   diglyceride (1-16:0, 2-18:1) [mitochondrial membrane] <-> diglyceride (1-16:0, 2-18:1) [cytoplasm]

10. diglyceride (1-16:1, 2-18:1) transport, mitochondrial membrane-cytoplasm
   diglyceride (1-16:1, 2-18:1) [mitochondrial membrane] <-> diglyceride (1-16:1, 2-18:1) [cytoplasm]

11. palmitate transport, mitochondrial membrane-cytoplasm
   palmitate [mitochondrial membrane] <-> palmitate [cytoplasm]
   MetaNetX MNXR99101

12. stearate transport, mitochondrial membrane-cytoplasm
   stearate [mitochondrial membrane] <-> stearate [cytoplasm]
   MetaNetX MNXR99109

13. phosphatidylglycerol transport
   phosphatidylglycerol backbone [mitochondrial membrane] -> phosphatidylglycerol backbone [cytoplasm]
   Note: pseudo-reaction part of the SLIMEr formalism (PR #112); units in mg/gDWh

14. cardiolipin transport
   cardiolipin backbone [mitochondrial membrane] -> cardiolipin backbone [cytoplasm]
   Note: pseudo-reaction part of the SLIMEr formalism (PR #112); units in mg/gDWh

Subsystem: Transport [c, mm]